One subsystem of Generated by homology with MetaCyc database (JunGeng/Microbiota-D3), a genome-scale metabolic model of an organism or community that the file does not name: 3 reactions and 3 genes.

1. cholate 7alpha-hydroxy dehydrogenase;7-alpha-hydroxysteroid dehydrogenase, EC 1.1.1.159
   cholate + NAD+ → 3alpha,12alpha-dihydroxy-7-oxo-5beta-cholan-24-oate + NADH + H+  (system)
   Genes: WP_004462012.1
   Rhea 19409; KEGG R02792

2. cholate 3alpha-hydroxy dehydrogenase;retinol dehydrogenase 9;cholate 3alpha-dehydrogenase;3alpha hydroxysteroid dehydrogenase III, EC 1.1.1.52
   cholate + NAD+ ⇌ 3-dehydrocholate + NADH + H+  (system)
   Genes: WP_044911438.1
   Evidence: PMID 16299351

3. 3-oxo-cholate 3beta-dehydrogenase;3-dehydrocholate reductase, EC 1.1.1.391
   3-dehydrocholate + NADH + H+ → isocholate + NAD+  (system)
   Genes: WP_003498837.1
   Evidence: PMID 16299351

Subsystem: glycocholate metabolism (bacteria)